AGORA2 Escherichia coli 3 4870: Pentose and glucuronate interconversions
Organism: Escherichia coli 3 4870
27 reactions and 44 genes.

- D-ribulose 5-phosphate(2-) <=> D-Arabinose 5-phosphate in the cytosol. arabinose-5-phosphate isomerase (EC 5.3.1.13), encoded by BC29_RS05820 or BC29_RS07570.
- L-arabinitol + NAD+ <=> L-arabinose + H+ + NADH in the cytosol. L-Arabitol:NAD+ 1-oxidoreductase, encoded by WP_001186359.1.
- L-arabinitol + NADP+ <=> L-arabinose + H+ + NADPH in the cytosol. L-arabinitol:NADP oxidoreductase (EC 1.1.1.21), encoded by WP_001186359.1.
- L-arabinose <=> L-Ribulose in the cytosol. L-arabinose isomerase (EC 5.3.1.4), encoded by (WP_000151715.1 or BC29_RS23480) or (BC29_RS11480 or WP_001170658.1 or BC29_RS11395 or BC29_RS13770).
- D-Altronate => 2-Dehydro-3-deoxy-D-gluconate + H2O in the cytosol. altronate hydrolase (EC 4.2.1.7), encoded by BC29_RS06325 or WP_001199352.1.
- 2-Dehydro-3-deoxy-D-gluconate + ATP => 2-Dehydro-3-deoxy-D-gluconate 6-phosphate + ADP + H+ in the cytosol. 2-dehydro-3-deoxygluconokinase (EC 2.7.1.178, 2.7.1.45), encoded by BC29_RS04200.
- 2-Dehydro-3-deoxy-D-gluconate + NAD+ <=> 2,5-Diketo-3-deoxy-D-gluconate + H+ + NADH in the cytosol. 2-deoxy-D-gluconate 3-dehydrogenase, encoded by WP_000603526.1 or BC29_RS07575.
- 2-Deoxy-D-gluconate + NAD+ <=> 3-Dehydro-2-deoxy-D-gluconate + H+ + NADH in the cytosol. 2-deoxy-D-gluconate 3-dehydrogenase, encoded by WP_000603526.1 or BC29_RS07575.
- D-ribose <=> D-ribulose in the cytosol. D ribose aldose ketose isomerase, encoded by BC29_RS15610.
- L-Galactono-1,4-lactone + O2 <=> L-ascorbate + Hydrogen peroxide + H+ in the cytosol. L-Galactono-1,4-lactone:oxygen 3-oxidoreductase, encoded by WP_000853959.1.
- gamma-D-Galactonolactone + H2O <=> D-Galactonate + H+ in the cytosol. D-Galactono-1,4-lactone hydroxyacylhydrolase, encoded by WP_000635546.1.
- ATP + D-Galacturonate <=> ADP + D-Galacturonate 1-phosphate in the cytosol. ATP:D-galacturonate 1-phosphotransferase, encoded by WP_001295424.1.
- D-glucuronate <=> D-Fructuronate in the cytosol. glucuronate isomerase (D-glucuronate) (EC 5.3.1.12), encoded by BC29_RS06320 or WP_000187445.1.
- D-Mannonate + NAD+ <=> D-Fructuronate + H+ + NADH in the cytosol. Mannonate oxidoreductase (EC 1.1.1.57), encoded by (BC29_RS24195 or BC29_RS14345) or WP_000208194.1.
- D-Galacturonate <=> D-Tagaturonate in the cytosol. glucuronate isomerase (D-galacturonate) (EC 5.3.1.12), encoded by WP_000187445.1 or BC29_RS06320.
- D-Altronate + NAD+ <=> H+ + NADH + D-Tagaturonate in the cytosol. tagaturonate reductase (EC 1.1.1.58), encoded by BC29_RS14465 or WP_000854633.1.
- 3-keto-L-gulonate-6-phosphate + H+ => CO2 + L-Xylulose 5-phosphate in the cytosol. 3-keto-L-gulonate 6-phosphate decarboxylase (EC 4.1.1.85), encoded by BC29_RS00630.
- L-Ribulose 5-phosphate <=> L-Xylulose 5-phosphate in the cytosol. L-ribulose-5-phosphate 3-epimerase (EC 5.1.3.22, 5.-.-.-), encoded by 1005450.3.4234_38.peg or 1005450.3.5217_37.peg.
- H+ + (R)-lactaldehyde + NADH <=> (R)-propane-1,2-diol + NAD+ in the cytosol. lacaldehyde reductase (R-propane-1,2-diol forming) (EC 1.1.1.77), encoded by WP_000013588.1 or BC29_RS07790.
- H+ + (R)-lactaldehyde + NADPH <=> (R)-propane-1,2-diol + NADP+ in the cytosol. Lacaldehyde reductase (R-propane-1,2-diol forming), NADPH (EC 1.1.1.21), encoded by WP_001186359.1.
- D-Mannonate => 2-Dehydro-3-deoxy-D-gluconate + H2O in the cytosol. D-mannonate hydrolyase (EC 4.2.1.8), encoded by WP_000438581.1 or BC29_RS24200.
- ATP + D-ribulose 5-phosphate(2-) <=> ADP + H+ + D-Ribulose 1,5-bisphosphate in the cytosol. ATP:D-ribulose-5-phosphate 1-phosphotransferase (EC 2.7.1.19), encoded by WP_001274677.1 or BC29_RS23845.
- L-Ribulose 5-phosphate <=> D-xylulose 5-phosphate(2-) in the cytosol. L-ribulose-phosphate 4-epimerase (EC 5.1.3.4), encoded by WP_000888654.1 or BC29_RS23485.
- ATP + L-xylulose <=> ADP + H+ + L-Xylulose 1-phosphate in the cytosol. Rhamnulokinase (EC 2.7.1.5), encoded by BC29_RS02095 or WP_000144081.1.
- UDPglucose <=> H2O + UDP-4-dehydro-6-deoxy-D-glucose in the cytosol. UDP-glucose 4,6-hydro-lyase (UDP-4-dehydro-6-deoxy-D-glucose-forming), encoded by BC29_RS24200 or WP_000438581.1.
- H2O + 2 NAD+ + UDPglucose <=> 3 H+ + 2 NADH + UDP-D-glucuronate in the cytosol. UDPglucoseNAD+ oxidoreductase (EC 1.1.1.22), encoded by BC29_RS11490 or WP_000704871.1.
- aldehydo-D-xylose <=> D-xylulose in the cytosol. xylose isomerase (EC 5.3.1.5), encoded by (WP_001149589.1 or BC29_RS03975) or (BC29_RS01495 or WP_000789986.1).